Inositol phosphate metabolism in Mycoplasma haemocanis (strain Illinois)
Subsystem of Path2Models BMID000000140462, a genome-scale metabolic model of Mycoplasma haemocanis (strain Illinois). It holds 1 reaction and 1 gene.
The model assigns no subsystems; reactions are grouped by the KEGG pathway of their KEGG reaction, so a group may be only a fragment of its pathway. Arrows are two-way because the pipeline did not curate directions.

- glycerone phosphate <=> D-glyceraldehyde 3-phosphate in the intracellular. D-glyceraldehyde-3-phosphate aldose-ketose-isomerase (EC 5.3.1.1), encoded by MHC_05725.